Pathway: Metabolic pathways - Chromobacterium phragmitis IIBBL 274-1 (part 4 of 8)
KEGG pathway chrb01100
Organism: Chromobacterium phragmitis IIBBL 274-1 (Prokaryotes > Bacteria > Betaproteobacteria > Chromobacterium)
Projected from a reference pathway through KEGG orthologs, so not all of it need apply to this organism.

Glutathione biosynthesis, glutamate => glutathione (module M00118, complete in this genome):
1) L-Glutamate <=> gamma-L-Glutamyl-L-cysteine. ATP + L-Glutamate + L-Cysteine <=> ADP + Orthophosphate + gamma-L-Glutamyl-L-cysteine (R00894, EC 6.3.2.2). Catalysed by glutamate---cysteine ligase: gshA (DK843_15510); glutamate---cysteine ligase / carboxylate-amine ligase: DK843_04270.
2) gamma-L-Glutamyl-L-cysteine <=> Glutathione. ATP + gamma-L-Glutamyl-L-cysteine + Glycine <=> ADP + Orthophosphate + Glutathione (R00497, EC 6.3.2.3). Catalysed by glutathione synthase: DK843_15515.

Phosphate acetyltransferase-acetate kinase pathway, acetyl-CoA => acetate (module M00579, complete in this genome):
1) Acetyl-CoA <=> Acetyl phosphate. Acetyl-CoA + Orthophosphate <=> CoA + Acetyl phosphate (R00230, EC 2.3.1.8). Catalysed by phosphate acetyltransferase: DK843_09275; phosphate acetyltransferase: DK843_20700.
2) Acetyl phosphate <=> Acetate. ATP + Acetate <=> ADP + Acetyl phosphate (R00315, EC 2.7.2.1). Catalysed by acetate kinase: DK843_09280, DK843_20705.

Proline degradation, proline => glutamate (module M00970, complete in this genome):
1) L-Proline <=> (S)-1-Pyrroline-5-carboxylate. L-Proline + Quinone <=> (S)-1-Pyrroline-5-carboxylate + Hydroquinone (R01253, EC 1.5.5.2). Catalysed by RHH-type transcriptional regulator, proline utilization regulon repressor / proline dehydrogenase / delta 1-pyrroline-5-carboxylate dehydrogenase: putA (DK843_05600).
2) (S)-1-Pyrroline-5-carboxylate <=> L-Glutamate 5-semialdehyde. L-Glutamate 5-semialdehyde <=> (S)-1-Pyrroline-5-carboxylate + H2O (R03314). Non-enzymatic.
3) L-Glutamate 5-semialdehyde <=> L-Glutamate. L-Glutamate 5-semialdehyde + NADP+ + H2O <=> L-Glutamate + NADPH + H+ (R13148, EC 1.2.1.88). Catalysed by RHH-type transcriptional regulator, proline utilization regulon repressor / proline dehydrogenase / delta 1-pyrroline-5-carboxylate dehydrogenase: putA.

beta-Oxidation (module M00087, partly present):
1) Palmitoyl-CoA <=> trans-Hexadec-2-enoyl-CoA. Palmitoyl-CoA + FAD <=> trans-Hexadec-2-enoyl-CoA + FADH2 (R01279, EC 1.3.99.-). Catalysed by acyl-CoA dehydrogenase: fadE (DK843_03515).
2) trans-Hexadec-2-enoyl-CoA <=> (S)-3-Hydroxyhexadecanoyl-CoA. Reaction R04738. No gene is listed for this step.
3) (S)-3-Hydroxyhexadecanoyl-CoA <=> 3-Oxopalmitoyl-CoA. (S)-3-Hydroxyhexadecanoyl-CoA + NAD+ <=> 3-Oxopalmitoyl-CoA + NADH + H+ (R04737, EC 1.1.1.35). Catalysed by 3-hydroxyacyl-CoA dehydrogenase: DK843_03500.
4) 3-Oxopalmitoyl-CoA <=> Tetradecanoyl-CoA + Acetyl-CoA. Tetradecanoyl-CoA + Acetyl-CoA <=> CoA + 3-Oxopalmitoyl-CoA (R03991, EC 2.3.1.16). Catalysed by acetyl-CoA acyltransferase: DK843_03495.
5) Tetradecanoyl-CoA <=> trans-Tetradec-2-enoyl-CoA. Tetradecanoyl-CoA + FAD <=> trans-Tetradec-2-enoyl-CoA + FADH2 (R03990, EC 1.3.99.-). Catalysed by acyl-CoA dehydrogenase: fadE.
6) trans-Tetradec-2-enoyl-CoA <=> (S)-3-Hydroxytetradecanoyl-CoA. Reaction R04740. No gene is listed for this step.
7) (S)-3-Hydroxytetradecanoyl-CoA <=> 3-Oxotetradecanoyl-CoA. (S)-3-Hydroxytetradecanoyl-CoA + NAD+ <=> 3-Oxotetradecanoyl-CoA + NADH (R04739, EC 1.1.1.35). Catalysed by 3-hydroxyacyl-CoA dehydrogenase: DK843_03500.
8) 3-Oxotetradecanoyl-CoA <=> Lauroyl-CoA + Acetyl-CoA. Lauroyl-CoA + Acetyl-CoA <=> CoA + 3-Oxotetradecanoyl-CoA (R03858, EC 2.3.1.16). Catalysed by acetyl-CoA acyltransferase: DK843_03495.
9) Lauroyl-CoA <=> 2-trans-Dodecenoyl-CoA. Lauroyl-CoA + FAD <=> 2-trans-Dodecenoyl-CoA + FADH2 (R03857, EC 1.3.99.-). Catalysed by acyl-CoA dehydrogenase: fadE.
10) 2-trans-Dodecenoyl-CoA <=> (S)-3-Hydroxydodecanoyl-CoA. Reaction R04170. No gene is listed for this step.
11) (S)-3-Hydroxydodecanoyl-CoA <=> 3-Oxododecanoyl-CoA. (S)-3-Hydroxydodecanoyl-CoA + NAD+ <=> 3-Oxododecanoyl-CoA + NADH + H+ (R04741, EC 1.1.1.35). Catalysed by 3-hydroxyacyl-CoA dehydrogenase: DK843_03500.
12) 3-Oxododecanoyl-CoA <=> Decanoyl-CoA + Acetyl-CoA. Decanoyl-CoA + Acetyl-CoA <=> CoA + 3-Oxododecanoyl-CoA (R04742, EC 2.3.1.16). Catalysed by acetyl-CoA acyltransferase: DK843_03495.
13) Decanoyl-CoA <=> trans-Dec-2-enoyl-CoA. Decanoyl-CoA + FAD <=> trans-Dec-2-enoyl-CoA + FADH2 (R04754, EC 1.3.99.-). Catalysed by acyl-CoA dehydrogenase: fadE.
14) trans-Dec-2-enoyl-CoA <=> (S)-Hydroxydecanoyl-CoA. Reaction R04744. No gene is listed for this step.
15) (S)-Hydroxydecanoyl-CoA <=> 3-Oxodecanoyl-CoA. (S)-Hydroxydecanoyl-CoA + NAD+ <=> 3-Oxodecanoyl-CoA + NADH + H+ (R04743, EC 1.1.1.35). Catalysed by 3-hydroxyacyl-CoA dehydrogenase: DK843_03500.
16) 3-Oxodecanoyl-CoA <=> Octanoyl-CoA + Acetyl-CoA. Octanoyl-CoA + Acetyl-CoA <=> CoA + 3-Oxodecanoyl-CoA (R03778, EC 2.3.1.16). Catalysed by acetyl-CoA acyltransferase: DK843_03495.
17) Octanoyl-CoA <=> trans-Oct-2-enoyl-CoA. Octanoyl-CoA + FAD <=> trans-Oct-2-enoyl-CoA + FADH2 (R03777, EC 1.3.99.-). Catalysed by acyl-CoA dehydrogenase: fadE.
18) trans-Oct-2-enoyl-CoA <=> (S)-3-Hydroxyoctanoyl-CoA. Reaction R04746. No gene is listed for this step.
19) (S)-3-Hydroxyoctanoyl-CoA <=> 3-Oxooctanoyl-CoA. (S)-3-Hydroxyoctanoyl-CoA + NAD+ <=> 3-Oxooctanoyl-CoA + NADH + H+ (R04745, EC 1.1.1.35). Catalysed by 3-hydroxyacyl-CoA dehydrogenase: DK843_03500.
20) 3-Oxooctanoyl-CoA <=> Hexanoyl-CoA + Acetyl-CoA. Hexanoyl-CoA + Acetyl-CoA <=> CoA + 3-Oxooctanoyl-CoA (R04747, EC 2.3.1.16). Catalysed by acetyl-CoA acyltransferase: DK843_03495.
21) Hexanoyl-CoA <=> trans-Hex-2-enoyl-CoA. Hexanoyl-CoA + FAD <=> trans-Hex-2-enoyl-CoA + FADH2 (R04751, EC 1.3.99.-). Catalysed by acyl-CoA dehydrogenase: fadE.
22) trans-Hex-2-enoyl-CoA <=> (S)-Hydroxyhexanoyl-CoA. Reaction R04749. No gene is listed for this step.
23) (S)-Hydroxyhexanoyl-CoA <=> 3-Oxohexanoyl-CoA. (S)-Hydroxyhexanoyl-CoA + NAD+ <=> 3-Oxohexanoyl-CoA + NADH + H+ (R04748, EC 1.1.1.35). Catalysed by 3-hydroxyacyl-CoA dehydrogenase: DK843_03500.
24) 3-Oxohexanoyl-CoA <=> Butanoyl-CoA + Acetyl-CoA. Acetyl-CoA + Butanoyl-CoA <=> CoA + 3-Oxohexanoyl-CoA (R01177, EC 2.3.1.16, 2.3.1.9). Catalysed by acetyl-CoA C-acetyltransferase: DK843_00695, DK843_03835; acetyl-CoA acyltransferase: DK843_03495.
25) Butanoyl-CoA <=> Crotonoyl-CoA. Butanoyl-CoA + FAD <=> FADH2 + Crotonoyl-CoA (R01175, EC 1.3.99.-). Catalysed by acyl-CoA dehydrogenase: fadE.
26) Crotonoyl-CoA <=> (S)-3-Hydroxybutanoyl-CoA. (S)-3-Hydroxybutanoyl-CoA <=> Crotonoyl-CoA + H2O (R03026, EC 4.2.1.150). Catalysed by short-chain-enoyl-CoA hydratase: DK843_05525.
27) (S)-3-Hydroxybutanoyl-CoA <=> Acetoacetyl-CoA. (S)-3-Hydroxybutanoyl-CoA + NAD+ <=> Acetoacetyl-CoA + NADH + H+ (R01975, EC 1.1.1.35). Catalysed by 3-hydroxyacyl-CoA dehydrogenase: DK843_03500.
28) Acetoacetyl-CoA <=> Acetyl-CoA. 2 Acetyl-CoA <=> CoA + Acetoacetyl-CoA (R00238, EC 2.3.1.16, 2.3.1.9). Catalysed by acetyl-CoA C-acetyltransferase: DK843_00695, DK843_03835; acetyl-CoA acyltransferase: DK843_03495.

Reductive pentose phosphate cycle (Calvin cycle) (module M00165, partly present):
1) CO2 + D-Ribulose 1,5-bisphosphate <=> 3-Phospho-D-glycerate. Reaction R00024. No gene is listed for this step.
2) 3-Phospho-D-glycerate <=> 3-Phospho-D-glyceroyl phosphate. Reaction R01512 (pgk), as in step 7 of module M00001.
3) 3-Phospho-D-glyceroyl phosphate <=> D-Glyceraldehyde 3-phosphate. Reaction R01061 (DK843_07440, gap), as in step 6 of module M00001.
4) D-Glyceraldehyde 3-phosphate <=> Glycerone phosphate. Reaction R01015 (DK843_17650), as in step 5 of module M00001.
5) D-Glyceraldehyde 3-phosphate + Glycerone phosphate <=> D-Fructose 1,6-bisphosphate. Reaction R01068 (DK843_13970), as in step 4 of module M00001.
6) D-Fructose 1,6-bisphosphate <=> D-Fructose 6-phosphate. D-Fructose 1,6-bisphosphate + H2O <=> D-Fructose 6-phosphate + Orthophosphate (R00762, EC 3.1.3.11). Catalysed by fructose-1,6-bisphosphatase I: DK843_02365.
7) D-Fructose 6-phosphate + D-Glyceraldehyde 3-phosphate <=> D-Erythrose 4-phosphate + D-Xylulose 5-phosphate. Reaction R01067 (DK843_01365, tkt), as in step 1 of module M00007.
8) D-Erythrose 4-phosphate + Glycerone phosphate <=> Sedoheptulose 1,7-bisphosphate. Sedoheptulose 1,7-bisphosphate <=> Glycerone phosphate + D-Erythrose 4-phosphate (R01829, EC 4.1.2.13). Catalysed by fructose-bisphosphate aldolase, class II: DK843_13970.
9) From the product of step 7: D-Erythrose 4-phosphate + D-Fructose 6-phosphate <=> Sedoheptulose 7-phosphate + D-Glyceraldehyde 3-phosphate. Reaction R08575 (tal), as in step 2 of module M00007.
10) From the product of step 8: Sedoheptulose 1,7-bisphosphate <=> Sedoheptulose 7-phosphate. Reaction R01845. No gene is listed for this step.
11) Sedoheptulose 7-phosphate + D-Glyceraldehyde 3-phosphate <=> D-Ribose 5-phosphate + D-Xylulose 5-phosphate. Reaction R01641 (DK843_01365, tkt), as in step 3 of module M00007.
12) D-Ribose 5-phosphate <=> D-Ribulose 5-phosphate. Reaction R01056 (DK843_19360), as in step 5 of module M00007.
13) From the product of step 11: D-Xylulose 5-phosphate <=> D-Ribulose 5-phosphate. Reaction R01529 (DK843_00890), as in step 4 of module M00007.
14) D-Ribulose 5-phosphate <=> D-Ribulose 1,5-bisphosphate. Reaction R01523. No gene is listed for this step.

Pentose phosphate pathway (Pentose phosphate cycle) (module M00004, partly present):
1) beta-D-Glucose 6-phosphate <=> D-Glucono-1,5-lactone 6-phosphate. Reaction R02736 (zwf), as in step 1 of module M00008. Alternatively: beta-D-Glucose 6-phosphate + NAD+ <=> D-Glucono-1,5-lactone 6-phosphate + NADH + H+ (R10907, EC 1.1.1.363). Catalysed by glucose-6-phosphate 1-dehydrogenase: zwf.
2) D-Glucono-1,5-lactone 6-phosphate <=> 6-Phospho-D-gluconate. Reaction R02035 (pgl), as in step 2 of module M00008.
3) 6-Phospho-D-gluconate <=> D-Ribulose 5-phosphate. Reaction R01528 or R10221. No gene is listed for this step.
4) D-Ribulose 5-phosphate <=> D-Xylulose 5-phosphate. Reaction R01529 (DK843_00890), as in step 4 of module M00007.
5) From the product of step 3: D-Ribulose 5-phosphate <=> D-Ribose 5-phosphate. Reaction R01056 (DK843_19360), as in step 5 of module M00007.
6) D-Ribose 5-phosphate + D-Xylulose 5-phosphate <=> Sedoheptulose 7-phosphate + D-Glyceraldehyde 3-phosphate. Reaction R01641 (DK843_01365, tkt), as in step 3 of module M00007.
7) Sedoheptulose 7-phosphate + D-Glyceraldehyde 3-phosphate <=> D-Erythrose 4-phosphate + D-Fructose 6-phosphate. Reaction R08575 (tal), as in step 2 of module M00007.
8) D-Erythrose 4-phosphate + D-Xylulose 5-phosphate <=> D-Fructose 6-phosphate + D-Glyceraldehyde 3-phosphate. Reaction R01067 (DK843_01365, tkt), as in step 1 of module M00007.
9) D-Fructose 6-phosphate <=> alpha-D-Glucose 6-phosphate. Reaction R13199 (DK843_02090, DK843_14240), as in step 2 of module M00001.
10) alpha-D-Glucose 6-phosphate <=> beta-D-Glucose 6-phosphate (R02739, EC 5.1.3.15, 5.3.1.9). Catalysed by glucose-6-phosphate 1-epimerase: DK843_13310; glucose-6-phosphate isomerase: DK843_02090, DK843_14240.

KDO2-lipid A biosynthesis, Raetz pathway, LpxL-LpxM type (module M00060, partly present):
1) UDP-N-acetyl-alpha-D-glucosamine <=> UDP-3-O-(3-hydroxytetradecanoyl)-N-acetylglucosamine. (3R)-3-Hydroxytetradecanoyl-[acyl-carrier protein] + UDP-N-acetyl-alpha-D-glucosamine <=> Acyl-carrier protein + UDP-3-O-(3-hydroxytetradecanoyl)-N-acetylglucosamine (R04567, EC 2.3.1.129). Catalysed by UDP-N-acetylglucosamine acyltransferase: DK843_01030.
2) UDP-3-O-(3-hydroxytetradecanoyl)-N-acetylglucosamine <=> UDP-3-O-(3-hydroxytetradecanoyl)-D-glucosamine. UDP-3-O-(3-hydroxytetradecanoyl)-N-acetylglucosamine + H2O <=> UDP-3-O-(3-hydroxytetradecanoyl)-D-glucosamine + Acetate (R04587, EC 3.5.1.108). Catalysed by UDP-3-O-[3-hydroxymyristoyl] N-acetylglucosamine deacetylase: DK843_15210.
3) UDP-3-O-(3-hydroxytetradecanoyl)-D-glucosamine <=> UDP-2,3-bis(3-hydroxytetradecanoyl)glucosamine. UDP-3-O-(3-hydroxytetradecanoyl)-D-glucosamine + (3R)-3-Hydroxytetradecanoyl-[acyl-carrier protein] <=> UDP-2,3-bis(3-hydroxytetradecanoyl)glucosamine + Acyl-carrier protein (R04550, EC 2.3.1.191). Catalysed by UDP-3-O-[3-hydroxymyristoyl] glucosamine N-acyltransferase: lpxD (DK843_01020).
4) UDP-2,3-bis(3-hydroxytetradecanoyl)glucosamine <=> Lipid X. UDP-2,3-bis(3-hydroxytetradecanoyl)glucosamine + H2O <=> UMP + Lipid X (R04549, EC 3.6.1.54). Catalysed by UDP-2,3-diacylglucosamine hydrolase: DK843_06100.
5) UDP-2,3-bis(3-hydroxytetradecanoyl)glucosamine + Lipid X <=> Lipid A disaccharide. UDP-2,3-bis(3-hydroxytetradecanoyl)glucosamine + Lipid X <=> UDP + Lipid A disaccharide (R04606, EC 2.4.1.182). Catalysed by lipid-A-disaccharide synthase: DK843_01035.
6) Lipid A disaccharide <=> 2,3,2'3'-Tetrakis(3-hydroxytetradecanoyl)-D-glucosaminyl-1,6-beta-D-glucosamine 1,4'-bisphosphate. ATP + Lipid A disaccharide <=> ADP + 2,3,2'3'-Tetrakis(3-hydroxytetradecanoyl)-D-glucosaminyl-1,6-beta-D-glucosamine 1,4'-bisphosphate (R04657, EC 2.7.1.130). Catalysed by tetraacyldisaccharide 4'-kinase: DK843_07140.
7) 2,3,2'3'-Tetrakis(3-hydroxytetradecanoyl)-D-glucosaminyl-1,6-beta-D-glucosamine 1,4'-bisphosphate <=> 3-Deoxy-D-manno-octulosonyl-lipid IV(A). 2,3,2'3'-Tetrakis(3-hydroxytetradecanoyl)-D-glucosaminyl-1,6-beta-D-glucosamine 1,4'-bisphosphate + CMP-3-deoxy-D-manno-octulosonate <=> 3-Deoxy-D-manno-octulosonyl-lipid IV(A) + CMP (R04658, EC 2.4.99.12). Catalysed by 3-deoxy-D-manno-octulosonic-acid transferase: DK843_13780.
8) 3-Deoxy-D-manno-octulosonyl-lipid IV(A) <=> KDO2-lipid IVA. 3-Deoxy-D-manno-octulosonyl-lipid IV(A) + CMP-3-deoxy-D-manno-octulosonate <=> KDO2-lipid IVA + CMP (R05074, EC 2.4.99.13). Catalysed by 3-deoxy-D-manno-octulosonic-acid transferase: DK843_13780.
9) KDO2-lipid IVA <=> Lauroyl-KDO2-lipid IV(A). Dodecanoyl-[acyl-carrier protein] + KDO2-lipid IVA <=> Lauroyl-KDO2-lipid IV(A) + Acyl-carrier protein (R05146, EC 2.3.1.241). Catalysed by Kdo2-lipid IVA lauroyltransferase/acyltransferase: DK843_17750, DK843_17755.
10) Lauroyl-KDO2-lipid IV(A) <=> KDO2-lipid A. Reaction R05075. No gene is listed for this step.

Methionine biosynthesis, aspartate => homoserine => methionine (module M00017, partly present):
1) L-Aspartate <=> 4-Phospho-L-aspartate. Reaction R00480 (DK843_18055), as in step 1 of module M00016.
2) 4-Phospho-L-aspartate <=> L-Aspartate 4-semialdehyde. Reaction R02291 (DK843_03745, asd), as in step 2 of module M00016.
3) L-Aspartate 4-semialdehyde <=> L-Homoserine. Reaction R01773 (DK843_17940), as in step 3 of module M00018. Alternatively: Reaction R01775 (DK843_17940), as in step 3 of module M00018.
4) L-Homoserine <=> O-Succinyl-L-homoserine. Succinyl-CoA + L-Homoserine <=> CoA + O-Succinyl-L-homoserine (R01777, EC 2.3.1.46). Catalysed by homoserine O-acetyltransferase/O-succinyltransferase: DK843_10905.
5) O-Succinyl-L-homoserine <=> L-Cystathionine. O-Succinyl-L-homoserine + L-Cysteine <=> L-Cystathionine + Succinate (R03260, EC 2.5.1.48). Catalysed by cystathionine gamma-synthase: DK843_16765.
6) From the product of step 3: L-Homoserine <=> O-Phospho-L-homoserine. Reaction R01771 (DK843_10960), as in step 4 of module M00018.
7) O-Phospho-L-homoserine <=> L-Cystathionine. Reaction R13363. No gene is listed for this step.
8) L-Cystathionine <=> L-Homocysteine. Reaction R01286. No gene is listed for this step.
9) L-Homocysteine <=> L-Methionine. 5-Methyltetrahydrofolate + L-Homocysteine <=> Tetrahydrofolate + L-Methionine (R00946, EC 2.1.1.13). Catalysed by 5-methyltetrahydrofolate--homocysteine methyltransferase: DK843_13895. Alternatively: 5-Methyltetrahydropteroyltri-L-glutamate + L-Homocysteine <=> Tetrahydropteroyltri-L-glutamate + L-Methionine (R04405, EC 2.1.1.14). Catalysed by 5-methyltetrahydropteroyltriglutamate--homocysteine methyltransferase: DK843_08590.

Reductive citrate cycle (Arnon-Buchanan cycle) (module M00173, partly present):
1) Acetyl-CoA <=> Pyruvate. Reaction R01196 or R10866. No gene is listed for this step.
2) Pyruvate <=> Phosphoenolpyruvate. ATP + Pyruvate + H2O <=> AMP + Phosphoenolpyruvate + Orthophosphate (R00199, EC 2.7.9.2). Catalysed by pyruvate, water dikinase: DK843_09105.
3) Phosphoenolpyruvate <=> Oxaloacetate. Orthophosphate + Oxaloacetate <=> H2O + Phosphoenolpyruvate + CO2 (R00345, EC 4.1.1.31). Catalysed by phosphoenolpyruvate carboxylase: DK843_14625.
4) Oxaloacetate <=> (S)-Malate. Reaction R00342 (DK843_18325), as in step 10 of module M00009.
5) (S)-Malate <=> Fumarate. Reaction R01082 (DK843_07800, fumC), as in step 9 of module M00009.
6) Fumarate <=> Succinate. Reaction R02164 (sdhA, sdhB, sdhC, sdhD, DK843_07250, DK843_07245, DK843_07240, DK843_07235), as in step 8 of module M00009.
7) Succinate <=> Succinyl-CoA. Reaction R00405 (DK843_18395, DK843_18390), as in step 7 of module M00009.
8) Succinyl-CoA <=> 2-Oxoglutarate. Reaction R01197. No gene is listed for this step.
9) 2-Oxoglutarate <=> Isocitrate. Reaction R00267 (DK843_08880), as in step 3 of module M00009.
10) Isocitrate <=> cis-Aconitate. Reaction R01900 (acnA, acnB), as in step 2 of module M00009.
11) cis-Aconitate <=> Citrate. Reaction R01325 (acnA, acnB), as in step 2 of module M00009.
12) Citrate <=> (3S)-Citryl-CoA. Reaction R01322. No gene is listed for this step.
13) (3S)-Citryl-CoA <=> Oxaloacetate + Acetyl-CoA. Reaction R00354. No gene is listed for this step.

Cobalamin biosynthesis, anaerobic, uroporphyrinogen III => sirohydrochlorin => cobyrinate a,c-diamide (module M00924, partly present):
1) Uroporphyrinogen III <=> Precorrin 2. Reaction R03194 (cobA, DK843_14645), as in step 6 of module M00846.
2) Precorrin 2 <=> Sirohydrochlorin. Reaction R03947 (cobA), as in step 7 of module M00846.
3) Sirohydrochlorin <=> Cobalt-sirohydrochlorin. Reaction R05807. No gene is listed for this step.
4) Cobalt-sirohydrochlorin <=> Cobalt-factor III. Cobalt-sirohydrochlorin + S-Adenosyl-L-methionine <=> Cobalt-factor III + S-Adenosyl-L-homocysteine (R05808, EC 2.1.1.151). Catalysed by precorrin-2/cobalt-factor-2 C20-methyltransferase: cobI (DK843_05460).
5) Cobalt-factor III <=> Cobalt-precorrin 4. Reaction R11580. No gene is listed for this step.
6) Cobalt-precorrin 4 <=> Cobalt-precorrin 5A. Cobalt-precorrin 4 + S-Adenosyl-L-methionine <=> Cobalt-precorrin 5A + S-Adenosyl-L-homocysteine (R05810, EC 2.1.1.271). Catalysed by precorrin-4/cobalt-precorrin-4 C11-methyltransferase: cobM (DK843_05465).
7) Cobalt-precorrin 5A <=> Cobalt-precorrin 5B. Cobalt-precorrin 5A + H2O <=> Cobalt-precorrin 5B + Acetaldehyde (R07772, EC 3.7.1.12). Catalysed by cobalt-precorrin 5A hydrolase: DK843_05470.
8) Cobalt-precorrin 5B <=> Cobalt-precorrin 6. Cobalt-precorrin 5B + S-Adenosyl-L-methionine <=> Cobalt-precorrin 6 + S-Adenosyl-L-homocysteine (R07773, EC 2.1.1.195). Catalysed by cobalt-precorrin-5B (C1)-methyltransferase: cbiD (DK843_05455).
9) Cobalt-precorrin 6 <=> Cobalt-dihydro-precorrin 6. Reaction R05812. No gene is listed for this step.
10) Cobalt-dihydro-precorrin 6 <=> Cobalt-precorrin 7. Reaction R07774. No gene is listed for this step.
11) Cobalt-precorrin 7 <=> Cobalt-precorrin 8. Cobalt-precorrin 7 + S-Adenosyl-L-methionine <=> Cobalt-precorrin 8 + S-Adenosyl-L-homocysteine (R07775, EC 2.1.1.289). Catalysed by cobalt-precorrin-7 (C5)-methyltransferase: DK843_05445.
12) Cobalt-precorrin 8 <=> Cobyrinate (R05814, EC 5.4.99.60). Catalysed by precorrin-8X/cobalt-precorrin-8 methylmutase: DK843_05450.
13) Cobyrinate <=> Cob(II)yrinate a,c diamide. Cobyrinate + 2 L-Glutamine + 2 ATP + 2 H2O <=> Cob(II)yrinate a,c diamide + 2 L-Glutamate + 2 ADP + 2 Orthophosphate (R05815, EC 6.3.5.11). Catalysed by cobyrinic acid a,c-diamide synthase: DK843_05505.

Riboflavin biosynthesis, plants and bacteria, GTP => riboflavin/FMN/FAD (module M00125, partly present):
1) GTP <=> 2,5-Diamino-6-(5-phospho-D-ribosylamino)pyrimidin-4(3H)-one. GTP + 4 H2O <=> Formate + 2,5-Diamino-6-(5-phospho-D-ribosylamino)pyrimidin-4(3H)-one + 2 Orthophosphate (R00425, EC 3.5.4.25). Catalysed by GTP cyclohydrolase II: ribA (DK843_00230); 3,4-dihydroxy 2-butanone 4-phosphate synthase / GTP cyclohydrolase II: ribB (DK843_02195).
2) 2,5-Diamino-6-(5-phospho-D-ribosylamino)pyrimidin-4(3H)-one <=> 5-Amino-6-(5'-phosphoribosylamino)uracil. 2,5-Diamino-6-(5-phospho-D-ribosylamino)pyrimidin-4(3H)-one + H2O <=> 5-Amino-6-(5'-phosphoribosylamino)uracil + Ammonia (R03459, EC 3.5.4.26). Catalysed by diaminohydroxyphosphoribosylaminopyrimidine deaminase / 5-amino-6-(5-phosphoribosylamino)uracil reductase: ribD (DK843_19555).
3) 5-Amino-6-(5'-phosphoribosylamino)uracil <=> 5-Amino-6-(5'-phospho-D-ribitylamino)uracil. 5-Amino-6-(5'-phospho-D-ribitylamino)uracil + NADP+ <=> 5-Amino-6-(5'-phosphoribosylamino)uracil + NADPH + H+ (R03458, EC 1.1.1.193). Catalysed by diaminohydroxyphosphoribosylaminopyrimidine deaminase / 5-amino-6-(5-phosphoribosylamino)uracil reductase: ribD.
4) 5-Amino-6-(5'-phospho-D-ribitylamino)uracil <=> 5-Amino-6-(1-D-ribitylamino)uracil. Reaction R07280. No gene is listed for this step.
5) New starting compound: D-Ribulose 5-phosphate <=> L-3,4-Dihydroxybutan-2-one 4-phosphate. D-Ribulose 5-phosphate <=> L-3,4-Dihydroxybutan-2-one 4-phosphate + Formate (R07281, EC 4.1.99.12). Catalysed by 3,4-dihydroxy 2-butanone 4-phosphate synthase: ribB (DK843_15845); 3,4-dihydroxy 2-butanone 4-phosphate synthase / GTP cyclohydrolase II: ribB.
6) 5-Amino-6-(1-D-ribitylamino)uracil + L-3,4-Dihydroxybutan-2-one 4-phosphate <=> 6,7-Dimethyl-8-(D-ribityl)lumazine. 5-Amino-6-(1-D-ribitylamino)uracil + L-3,4-Dihydroxybutan-2-one 4-phosphate <=> 6,7-Dimethyl-8-(D-ribityl)lumazine + 2 H2O + Orthophosphate (R04457, EC 2.5.1.78). Catalysed by 6,7-dimethyl-8-ribityllumazine synthase: DK843_02200.
7) 6,7-Dimethyl-8-(D-ribityl)lumazine <=> Riboflavin. 2 6,7-Dimethyl-8-(D-ribityl)lumazine <=> Riboflavin + 5-Amino-6-(1-D-ribitylamino)uracil (R00066, EC 2.5.1.9). Catalysed by riboflavin synthase: DK843_02185, DK843_15840.
8) Riboflavin <=> FMN. ATP + Riboflavin <=> ADP + FMN (R00549, EC 2.7.1.26). Catalysed by riboflavin kinase / FMN adenylyltransferase: DK843_08415.
9) FMN <=> FAD. ATP + FMN <=> Diphosphate + FAD (R00161, EC 2.7.7.2). Catalysed by riboflavin kinase / FMN adenylyltransferase: DK843_08415.

C5 isoprenoid biosynthesis, non-mevalonate pathway (module M00096, partly present):
1) D-Glyceraldehyde 3-phosphate + Pyruvate <=> 1-Deoxy-D-xylulose 5-phosphate. Pyruvate + D-Glyceraldehyde 3-phosphate <=> 1-Deoxy-D-xylulose 5-phosphate + CO2 (R05636, EC 2.2.1.7). Catalysed by 1-deoxy-D-xylulose-5-phosphate synthase: DK843_03365.
2) 1-Deoxy-D-xylulose 5-phosphate <=> 2-C-Methyl-D-erythritol 4-phosphate. 2-C-Methyl-D-erythritol 4-phosphate + NADP+ <=> 1-Deoxy-D-xylulose 5-phosphate + NADPH + H+ (R05688, EC 1.1.1.267). Catalysed by 1-deoxy-D-xylulose-5-phosphate reductoisomerase: DK843_01000.
3) 2-C-Methyl-D-erythritol 4-phosphate <=> 4-(Cytidine 5'-diphospho)-2-C-methyl-D-erythritol. 2-C-Methyl-D-erythritol 4-phosphate + CTP <=> 4-(Cytidine 5'-diphospho)-2-C-methyl-D-erythritol + Diphosphate (R05633, EC 2.7.7.60). Catalysed by 2-C-methyl-D-erythritol 4-phosphate cytidylyltransferase: DK843_19350.
4) 4-(Cytidine 5'-diphospho)-2-C-methyl-D-erythritol <=> 2-Phospho-4-(cytidine 5'-diphospho)-2-C-methyl-D-erythritol. 4-(Cytidine 5'-diphospho)-2-C-methyl-D-erythritol + ATP <=> 2-Phospho-4-(cytidine 5'-diphospho)-2-C-methyl-D-erythritol + ADP (R05634, EC 2.7.1.148). Catalysed by 4-diphosphocytidyl-2-C-methyl-D-erythritol kinase: DK843_16715.
5) 2-Phospho-4-(cytidine 5'-diphospho)-2-C-methyl-D-erythritol <=> 2-C-Methyl-D-erythritol 2,4-cyclodiphosphate. 2-Phospho-4-(cytidine 5'-diphospho)-2-C-methyl-D-erythritol <=> 2-C-Methyl-D-erythritol 2,4-cyclodiphosphate + CMP (R05637, EC 4.6.1.12). Catalysed by 2-C-methyl-D-erythritol 2,4-cyclodiphosphate synthase: DK843_19355.
6) 2-C-Methyl-D-erythritol 2,4-cyclodiphosphate <=> 1-Hydroxy-2-methyl-2-butenyl 4-diphosphate. 2-C-Methyl-D-erythritol 2,4-cyclodiphosphate + 2 Reduced ferredoxin <=> 1-Hydroxy-2-methyl-2-butenyl 4-diphosphate + H2O + 2 Oxidized ferredoxin (R08689, EC 1.17.7.1). Catalysed by (E)-4-hydroxy-3-methylbut-2-enyl-diphosphate synthase: ispG (DK843_08170). Alternatively: 1-Hydroxy-2-methyl-2-butenyl 4-diphosphate + H2O + Oxidized flavodoxin <=> 2-C-Methyl-D-erythritol 2,4-cyclodiphosphate + Reduced flavodoxin (R10859, EC 1.17.7.3). Catalysed by (E)-4-hydroxy-3-methylbut-2-enyl-diphosphate synthase: ispG.
7) 1-Hydroxy-2-methyl-2-butenyl 4-diphosphate <=> Isopentenyl diphosphate. 1-Hydroxy-2-methyl-2-butenyl 4-diphosphate + 2 Reduced ferredoxin + 2 H+ <=> Isopentenyl diphosphate + 2 Oxidized ferredoxin + H2O (R05884, EC 1.17.7.4). Catalysed by 4-hydroxy-3-methylbut-2-en-1-yl diphosphate reductase: DK843_08400.
8) Isopentenyl diphosphate <=> Dimethylallyl diphosphate. Reaction R01123. No gene is listed for this step.

Heme biosynthesis, bacteria, glutamyl-tRNA => coproporphyrin III => heme (module M00926, partly present):
1) L-Glutamyl-tRNA(Glu) <=> (S)-4-Amino-5-oxopentanoate. Reaction R04109 (DK843_14495), as in step 2 of module M00121.
2) (S)-4-Amino-5-oxopentanoate <=> 5-Aminolevulinate. Reaction R02272 (DK843_03965, hemL, DK843_16890, DK843_19275), as in step 3 of module M00121.
3) 5-Aminolevulinate <=> Porphobilinogen. Reaction R00036 (DK843_21035), as in step 4 of module M00121.
4) Porphobilinogen <=> Hydroxymethylbilane. Reaction R00084 (DK843_14630), as in step 5 of module M00121.
5) Hydroxymethylbilane <=> Uroporphyrinogen III. Reaction R03165 (DK843_14640), as in step 6 of module M00121.
6) Uroporphyrinogen III <=> Coproporphyrinogen III. Reaction R03197 (DK843_18610), as in step 7 of module M00121.
7) Coproporphyrinogen III <=> Coproporphyrin III. Coproporphyrinogen III + 3 Oxygen <=> Coproporphyrin III + 3 Hydrogen peroxide (R04178, EC 1.3.3.15). Catalysed by protoporphyrinogen/coproporphyrinogen III oxidase: hemG.
8) Coproporphyrin III <=> Fe-coproporphyrin III. Fe-coproporphyrin III + 2 H+ <=> Coproporphyrin III + Fe2+ (R11329, EC 4.99.1.9). Catalysed by protoporphyrin/coproporphyrin ferrochelatase: DK843_02550.
9) Fe-coproporphyrin III <=> Heme. Reaction R11522. No gene is listed for this step.

Formaldehyde assimilation, serine pathway (module M00346, partly present):
1) Glycine <=> L-Serine. 5,10-Methylenetetrahydrofolate + Glycine + H2O <=> Tetrahydrofolate + L-Serine (R00945, EC 2.1.2.1). Catalysed by glycine hydroxymethyltransferase: glyA (DK843_19535).
2) L-Serine <=> Hydroxypyruvate. Reaction R00588. No gene is listed for this step.
3) Hydroxypyruvate <=> D-Glycerate. D-Glycerate + NAD+ <=> Hydroxypyruvate + NADH + H+ (R01388, EC 1.1.1.29, 1.1.1.81). Catalysed by glycerate dehydrogenase: DK843_09565; glyoxylate/hydroxypyruvate reductase: DK843_21400.
4) D-Glycerate <=> 2-Phospho-D-glycerate. D-Glycerate + ATP <=> 2-Phospho-D-glycerate + ADP (R08572, EC 2.7.1.165). Catalysed by glycerate 2-kinase: DK843_08860.
5) 2-Phospho-D-glycerate <=> Phosphoenolpyruvate. Reaction R00658 (DK843_07715), as in step 9 of module M00001.
6) Phosphoenolpyruvate <=> Oxaloacetate. Reaction R00345 (DK843_14625), as in step 3 of module M00173.
7) Oxaloacetate <=> (S)-Malate. Reaction R00342 (DK843_18325), as in step 10 of module M00009.
8) (S)-Malate <=> L-Malyl-CoA. Reaction R01256. No gene is listed for this step.
9) L-Malyl-CoA <=> Glyoxylate. Reaction R00473. No gene is listed for this step.
10) Glyoxylate <=> Glycine. Reaction R00588. No gene is listed for this step.

Leucine degradation, leucine => acetoacetate + acetyl-CoA (module M00036, partly present):
1) L-Leucine <=> 4-Methyl-2-oxopentanoate. L-Leucine + 2-Oxoglutarate <=> 4-Methyl-2-oxopentanoate + L-Glutamate (R01090, EC 2.6.1.42). Catalysed by branched-chain amino acid aminotransferase: DK843_00725.
2) 4-Methyl-2-oxopentanoate + Enzyme N6-(lipoyl)lysine => [Dihydrolipoyllysine-residue (2-methylpropanoyl)transferase] S-(3-methylbutanoyl)dihydrolipoyllysine. Reaction R07601 then R07602. No gene is listed for this step.
3) [Dihydrolipoyllysine-residue (2-methylpropanoyl)transferase] S-(3-methylbutanoyl)dihydrolipoyllysine <=> 3-Methylbutanoyl-CoA + Enzyme N6-(dihydrolipoyl)lysine. Reaction R04097. No gene is listed for this step.
4) Enzyme N6-(dihydrolipoyl)lysine <=> Enzyme N6-(lipoyl)lysine. Reaction R07618 (DK843_00430, lpdA), as in step 6 of module M00009.
5) From the product of step 3: 3-Methylbutanoyl-CoA <=> 3-Methylcrotonyl-CoA. 3-Methylbutanoyl-CoA + FAD <=> 3-Methylcrotonyl-CoA + FADH2 (R04095, EC 1.3.8.4). Catalysed by isovaleryl-CoA dehydrogenase: DK843_21570.
6) 3-Methylcrotonyl-CoA <=> 3-Methylglutaconyl-CoA. ATP + 3-Methylcrotonyl-CoA + HCO3- <=> ADP + Orthophosphate + 3-Methylglutaconyl-CoA (R04138, EC 6.4.1.4). Catalysed by 3-methylcrotonyl-CoA carboxylase alpha subunit: DK843_21550; 3-methylcrotonyl-CoA carboxylase beta subunit: DK843_01320, DK843_21560.
7) 3-Methylglutaconyl-CoA <=> (S)-3-Hydroxy-3-methylglutaryl-CoA. (S)-3-Hydroxy-3-methylglutaryl-CoA <=> 3-Methylglutaconyl-CoA + H2O (R02085, EC 4.2.1.18). Catalysed by methylglutaconyl-CoA hydratase: DK843_19780, DK843_21555.
8) (S)-3-Hydroxy-3-methylglutaryl-CoA <=> Acetoacetate. (S)-3-Hydroxy-3-methylglutaryl-CoA <=> Acetyl-CoA + Acetoacetate (R01360, EC 4.1.3.4). Catalysed by hydroxymethylglutaryl-CoA lyase: DK843_21535.

Arginine biosynthesis, glutamate => acetylcitrulline => arginine (module M00845, partly present):
1) L-Glutamate <=> N-Acetyl-L-glutamate. Acetyl-CoA + L-Glutamate <=> CoA + N-Acetyl-L-glutamate (R00259, EC 2.3.1.1). Catalysed by glutamate N-acetyltransferase / amino-acid N-acetyltransferase: argJ (DK843_12490); amino-acid N-acetyltransferase: DK843_07180.
2) N-Acetyl-L-glutamate <=> N-Acetyl-L-glutamate 5-phosphate. ATP + N-Acetyl-L-glutamate <=> ADP + N-Acetyl-L-glutamate 5-phosphate (R02649, EC 2.7.2.8). Catalysed by acetylglutamate kinase: argB (DK843_10125).
3) N-Acetyl-L-glutamate 5-phosphate <=> N-Acetyl-L-glutamate 5-semialdehyde. N-Acetyl-L-glutamate 5-semialdehyde + Orthophosphate + NADP+ <=> N-Acetyl-L-glutamate 5-phosphate + NADPH + H+ (R03443, EC 1.2.1.38). Catalysed by N-acetyl-gamma-glutamyl-phosphate reductase: DK843_09030.
4) N-Acetyl-L-glutamate 5-semialdehyde <=> N-Acetylornithine. Reaction R02283. No gene is listed for this step.
5) N-Acetylornithine + Carbamoyl phosphate <=> N-Acetyl-L-citrulline. Reaction R07245. No gene is listed for this step.
6) N-Acetyl-L-citrulline <=> L-Citrulline. N-Acetyl-L-citrulline + H2O <=> Acetate + L-Citrulline (R09107, EC 3.5.1.16). Catalysed by acetylornithine deacetylase: argE (DK843_02140).
7) L-Citrulline + L-Aspartate <=> N-(L-Arginino)succinate. Reaction R01954 (DK843_00180), as in step 2 of module M00844.
8) N-(L-Arginino)succinate <=> L-Arginine + Fumarate. Reaction R01086 (argH), as in step 3 of module M00844.

Ornithine biosynthesis, glutamate => ornithine (module M00028, partly present):
1) L-Glutamate <=> N-Acetyl-L-glutamate. Reaction R00259 (argJ, DK843_07180), as in step 1 of module M00845.
